Clostridium_sp__JCC_SEED_model (LuisSoares/MMinte): Retinol metabolism
Organism: Clostridium saudiense
4 reactions and 3 genes.
The model file names no subsystems; reactions are grouped by the subsystem or pathway that their identifiers have in BiGG, VMH, KEGG or MetaCyc, so a group may be only a fragment of its pathway.

reaction | equation | compartment | EC | gene rule | PMID
Palmitoyl-CoA:retinol O-acyltransferase | Palmitoyl-CoA + Retinol ⇌ CoA + Retinol palmitate | cytosol_0 | 2.3.1.76 | fig|1414720.3.peg.1310 | -
Acyl-CoA:retinol O-acyltransferase | Retinol + Acyl-CoA ⇌ CoA + H+ + Retinyl ester | cytosol_0 | 2.3.1.76 | fig|1414720.3.peg.1310 | -
Retinol:NAD+ oxidoreductase | NAD + Retinol ⇌ NADH + H+ + Retinal | cytosol_0 | 1.1.1.1, 1.1.1.105 | fig|1414720.3.peg.679 or fig|1414720.3.peg.2154 | -
Palmitoyl-CoA:retinol O-acyltransferase | Palmitoyl-CoA + 11-cis-Retinol ⇌ CoA + 11-cis-Retinyl palmitate | cytosol_0 | 2.3.1.76 | fig|1414720.3.peg.1310 | -